SRR9220600.asm1 (Gibbons-Lab/2021_microbiome_course_data): Valine, leucine, and isoleucine metabolism
Organism: an organism or community that the file does not name
23 reactions and 30 genes.
The model file names no subsystems; reactions are grouped by the subsystem or pathway that their identifiers have in BiGG, VMH, KEGG or MetaCyc, so a group may be only a fragment of its pathway.

1. L 3 aminoisobutyrate transaminase (3AIBT2)
   L-Alanine + (S)-Methylmalonate semialdehyde ⇌ L-3-Amino-isobutanoate + Pyruvate  (cytosol)
   Genes: k141_68_625

2. 2-aceto-2-hydroxybutanoate synthase (ACHBS), EC 2.2.1.6
   2-Oxobutanoate + H+ + Pyruvate → (S)-2-Aceto-2-hydroxybutanoate + CO2  (cytosol)
   Genes: k141_66_44 or k141_66_45 or k141_68_577 or k141_78_4 or (k141_36_63 and k141_36_64) or (k141_66_44 and k141_66_45) or (k141_66_44 and k141_68_577) or (k141_66_44 and k141_78_4) or (k141_66_44 and k141_88_152) or (k141_78_4 and k141_78_5)

3. Ketol-acid reductoisomerase (2-Acetolactate) (KARA2), EC 1.1.1.86
   (S)-2-Aceto-2-hydroxybutanoate + H+ + NADPH ⇌ (R)-2,3-Dihydroxy-3-methylpentanoate + NADP+  (cytosol)
   Genes: k141_115_75

4. Dihydroxy-acid dehydratase (2,3-dihydroxy-3-methylpentanoate) (DHAD2), EC 4.2.1.9
   (R)-2,3-Dihydroxy-3-methylpentanoate → (S)-3-Methyl-2-oxopentanoate + H2O  (cytosol)
   Genes: k141_68_59 or k141_78_7

5. Isoleucine transaminase (ILETA), EC 2.6.1.42
   2-Oxoglutarate + L-Isoleucine ⇌ (S)-3-Methyl-2-oxopentanoate + L-Glutamate  (cytosol)
   Genes: k141_29_99 or k141_78_6

6. Leucine transaminase (LEUTA), EC 2.6.1.42, 2.6.1.6, 2.6.1.67
   2-Oxoglutarate + L-Leucine ⇌ 4-Methyl-2-oxopentanoate + L-Glutamate  (cytosol)
   Genes: k141_29_99 or k141_78_6

7. Leucine transaminase (irreversible) (LEUTAi), EC 2.6.1.42, 2.6.1.6, 2.6.1.67
   4-Methyl-2-oxopentanoate + L-Glutamate → 2-Oxoglutarate + L-Leucine  (cytosol)
   Genes: k141_20_50 or k141_78_6

8. Valine transaminase (VALTA), EC 2.6.1.42, 2.6.1.6
   2-Oxoglutarate + L-Valine ⇌ 3-Methyl-2-oxobutanoate + L-Glutamate  (cytosol)
   Genes: k141_29_99 or k141_78_6

9. 2-isopropylmalate synthase (IPPS), EC 2.3.3.13
   3-Methyl-2-oxobutanoate + Acetyl-CoA + H2O → 3-Carboxy-3-hydroxy-4-methylpentanoate + CoA + H+  (cytosol)
   Genes: k141_66_47

10. 2-isopropylmalate hydratase (IPPMIb), EC 4.2.1.33
   2-Isopropylmaleate + H2O ⇌ 3-Carboxy-3-hydroxy-4-methylpentanoate  (cytosol)
   Genes: k141_66_49 or k141_66_50 or (k141_66_49 and k141_66_50)

11. Valine-pyruvate aminotransferase (VPAMTr), EC 2.6.1.66
   3-Methyl-2-oxobutanoate + L-Alanine ⇌ Pyruvate + L-Valine  (cytosol)
   Genes: k141_41_37

12. Acetolactate synthase (ACLS), EC 2.2.1.6
   H+ + 2 Pyruvate → (S)-2-Acetolactate + CO2  (cytosol)
   Genes: k141_66_44 or k141_66_45 or k141_68_577 or k141_78_4 or k141_78_8 or (k141_36_63 and k141_36_64) or (k141_66_44 and k141_66_45) or (k141_66_44 and k141_78_4) or (k141_66_44 and k141_88_152) or (k141_78_4 and k141_78_5)

13. Ketol-acid reductoisomerase (2,3-dihydroxy-3-methylbutanoate) (KARA1), EC 1.1.1.383, 1.1.1.86
   (R)-2,3-Dihydroxy-3-methylbutanoate + NADP+ ⇌ (S)-2-Acetolactate + H+ + NADPH  (cytosol)
   Genes: k141_115_75

14. 3-hydroxyisobutyryl-CoA hydrolase (3HBCOAHL), EC 3.1.2.4
   (S)-3-Hydroxyisobutyryl-CoA + H2O → 3-Hydroxy-2-methylpropanoate + CoA + H+  (cytosol)

15. Dihydroxy-acid dehydratase (2,3-dihydroxy-3-methylbutanoate) (DHAD1), EC 4.2.1.9
   (R)-2,3-Dihydroxy-3-methylbutanoate → 3-Methyl-2-oxobutanoate + H2O  (cytosol)
   Genes: k141_68_59 or k141_78_7

16. IBHH
   2 methylbutyraldehyde + NADH ⇌ H+ + Isobutanol + NAD+  (cytosol)
   Genes: k141_110_22 or k141_41_58

17. 3-isopropylmalate dehydrogenase (IPMD), EC 1.1.1.85
   3-Carboxy-2-hydroxy-4-methylpentanoate + NAD+ → 3-Carboxy-4-methyl-2-oxopentanoate + H+ + NADH  (cytosol)
   Genes: k141_29_59 or k141_66_48 or k141_68_6

18. 2-Oxo-4-methyl-3-carboxypentanoate decarboxylation (OMCDC), EC 1.1.1.85
   3-Carboxy-4-methyl-2-oxopentanoate + H+ → 4-Methyl-2-oxopentanoate + CO2  (cytosol)
   Genes: k141_29_59 or k141_66_48 (can also be spontaneous)

19. 3-isopropylmalate dehydratase (IPPMIa), EC 4.2.1.33
   3-Carboxy-2-hydroxy-4-methylpentanoate ⇌ 2-Isopropylmaleate + H2O  (cytosol)
   Genes: k141_66_49 or k141_66_50 or (k141_66_49 and k141_66_50)

20. Isovaleryl CoA synthetase (IVCS)
   3-Methylbutanoic acid + ATP + CoA → AMP + Isovaleryl-CoA + Diphosphate  (cytosol)
   Genes: k141_59_88

21. Methylmalonate semialdehyde dehydrogenase (MMSAD1), EC 1.2.1.27
   2-Methyl-3-oxopropanoate + CoA + NAD+ → CO2 + NADH + Propanoyl-CoA  (cytosol)
   Genes: k141_63_42

22. L-threonine deaminase (THRD_L), EC 4.3.1.19
   L-Threonine → 2-Oxobutanoate + Ammonium  (cytosol)
   Genes: k141_35_27 or k141_65_127 or k141_66_44 or k141_66_45 or k141_68_20 or k141_78_8

23. Isoleucine biosynthesi step i (ilvg)
   2-Oxobutanoate + Hydroxy ethyl Thiamin diphosphate → (S)-2-Aceto-2-hydroxybutanoate + Thiamine diphosphate  (cytosol)
   Genes: (k141_36_63 and k141_36_64) or (k141_66_44 and k141_66_45) or (k141_78_4 and k141_78_5)